Sulfur metabolism in Ruminococcus sp. CAG:330
Subsystem of 1262954.0 (lanl/friendlyNets), a genome-scale metabolic model of Ruminococcus sp. CAG:330. It holds 3 reactions and 4 genes.
The model file names no subsystems; reactions are grouped by the subsystem or pathway that their identifiers have in BiGG, VMH, KEGG or MetaCyc, so a group may be only a fragment of its pathway.

reaction | equation | compartment | EC | gene rule | PMID
AMP,sulfite:acceptor oxidoreductase (adenosine-5'-phosphosulfate-forming) | FADH2 + APS -> FAD + AMP + 2 H+ + Sulfite | cytosol | 1.8.99.2 | CDE12885.1 and CDE12884.1 | -
hydrogen-sulfide:NADP+ oxidoreductase | 3 NADPH + 3 H+ + Sulfite -> 3 H2O + 3 NADP + H2S | cytosol | 1.8.1.2, 1.8.2.2 | - | -
adenosine 3',5'-bisphosphate,sulfite:oxidized-thioredoxin oxidoreductase (3'-phosphoadenosine-5'-phosphosulfate -forming) | 3-phosphoadenylylsulfate + trdrd -> Adenosine 3-5-bisphosphate + H+ + Sulfite + trdox | cytosol | 1.8.4.8 | CDE13495.1 or CDE11391.1 | -

Genes: CDE12885.1, CDE12884.1, CDE13495.1, CDE11391.1